Clostridium_acetobutylicum_ATCC_824_SEED_model (marcelo-nd/bacarena_DF): Exchange and demand reactions
Organism: Clostridium acetobutylicum ATCC 824
74 reactions.

Boundary reactions, extracellular_0, both ways: H2O; Mg; D-Mannose; fe3; Mn2+; H+; O2; CO2; D-Alanine; Ca2+; L-Isoleucine; N2; Glycine; Heme; H2; L-Valine; Gly-Met; K+; L-Tryptophan; Zn2+; Guanosine; Deoxycytidine; L-Glutamate; L-Phenylalanine; hexadecenoate; N-Acetyl-D-glucosamine; Spermidine; Sulfate; Niacin; L-Threonine; GTP; Folate; L-Histidine; Putrescine; Aminoethanol; dGTP; Nitrite; Pyridoxal; 3',5'-Cyclic CMP; NADP; L-Lysine; Cobinamide; NH3; Menaquinone 7; L-Leucine; Lanosterol; D-Glutamate; CoA; S-Adenosyl-L-methionine; L-Asparagine; Glycerol-3-phosphate; Ala-Gln; Co2+; L-Tyrosine; L-Proline; ocdca; dATP; Deoxyguanosine; Dephospho-CoA; Oxidized glutathione; L-Serine; Cu2+; D-mannose-6-phosphate; Phosphate; dTMP; Cl-; Thiamin; Riboflavin; Dextrin; TTP; meso-2,6-Diaminopimelate; N-Acetyl-D-mannosamine; L-Arginine.
Boundary reactions, cytosol_0, both ways: Biomass.